Path2Models BMID000000140471: Tetracycline biosynthesis
Organism: Cyanothece sp. (strain PCC 7822)
1 reaction and 4 genes.
The model assigns no subsystems; reactions are grouped by the KEGG pathway of their KEGG reaction, so a group may be only a fragment of its pathway. Arrows are two-way because the pipeline did not curate directions.

1. Acetyl-CoA:carbon-dioxide ligase (ADP-forming) (MNXR358_i), EC 6.4.1.2
   H(+) + malonyl-CoA(5-) + ADP + phosphate <=> acetyl-CoA(4-) + ATP + bicarbonate  (intracellular)
   Genes: Cyan7822_2635 or Cyan7822_3259 or Cyan7822_4016 or Cyan7822_5591

Genes: Cyan7822_2635, Cyan7822_3259, Cyan7822_4016, Cyan7822_5591